One subsystem of Alcanivorax-pacificus (paromita98/RECONSTRUCTION-OF-GENOME-SCALE-METABOLIC-MODEL), a genome-scale metabolic model of Isoalcanivorax pacificus: 7 reactions and 1 gene.

1. sn-Glycerol-3-phosphate:NAD+ 2-oxidoreductase, EC 1.1.1.8
   H+ + NADH + Glycerone-phosphate -> NAD + Glycerol-3-phosphate  (cytosol)
   Genes: NZ_CP004387_1_1795828_1796835

2. sn-Glycerol-3-phosphate:NADP+ 2-oxidoreductase, EC 1.1.1.94
   H+ + NADPH + Glycerone-phosphate -> NADP + Glycerol-3-phosphate  (cytosol)
   Genes: NZ_CP004387_1_1795828_1796835

3. alpha-D-Glucose 1-phosphate 1,6-phosphomutase, EC 5.4.2.2, 2.7.5.1
   Glucose-1-phosphate <-> D-glucose-6-phosphate  (cytosol)

4. D-Ribose 1,5-phosphomutase, EC 5.4.2.2, 2.7.5.1
   Ribose 1-phosphate <-> ribose-5-phosphate  (cytosol)

5. alpha-D-Hexose 1-phosphate 1,6-phosphomutase, EC 5.4.2.2, 2.7.5.1
   alpha-D-Hexose 1-phosphate <-> alpha-D-Hexose 6-phosphate  (cytosol)

6. alpha-D-glucose 1,6-phosphomutase, EC 5.4.2.2, 2.7.5.1
   Glucose-1-phosphate <-> beta-D-Glucose 6-phosphate  (cytosol)

7. D-Ribose 1,5-phosphomutase, EC 5.4.2.2, 2.7.5.1
   Ribose 1-phosphate <-> alpha-D-Ribose 5-phosphate  (cytosol)

Subsystem: glucosylglycerol biosynthesis